One subsystem of bin_43_metaspades (gzampieri/coco_paper), a genome-scale metabolic model of an organism or community that the file does not name: 35 reactions and 34 genes.
The model file names no subsystems; reactions are grouped by the subsystem or pathway that their identifiers have in BiGG, VMH, KEGG or MetaCyc, so a group may be only a fragment of its pathway.

1. Calcium / sodium antiporter (1:1)
   Calcium [cytosol] + Sodium [periplasm] <=> Sodium [cytosol] + Calcium [periplasm]
   Genes: bin_43_metaspades__3_111

2. Chloride transport out via proton antiport (2:1) (periplasm)
   H+ [cytosol] + 2 Chloride [periplasm] => 2 Chloride [cytosol] + H+ [periplasm]
   Genes: bin_43_metaspades__1_709

3. Cuprous Oxidase (Cu+1), EC 1.16.3
   4 Cu+ + 4 H+ + O2 => 4 Cu2+ + 2 H2O  (periplasm)
   Genes: bin_43_metaspades__1_16

4. Copper (Cu+2) ABC transporter (periplasm), EC 3.6.3.4
   ATP [cytosol] + Cu2+ [cytosol] + H2O [cytosol] => ADP [cytosol] + H+ [cytosol] + Phosphate [cytosol] + Cu2+ [periplasm]
   Genes: bin_43_metaspades__2_5

5. FMNH2-dependent monooxygenase (methanesulfonate), EC 1.14.14.5
   Reduced FMN + Methanesulfonate + O2 => Formaldehyde + FMN + H+ + H2O + Sulfite  (cytosol)

6. Iron (II) transport via ABC system (periplasm)
   ATP [cytosol] + H2O [cytosol] + Fe2+ [periplasm] => ADP [cytosol] + Fe2+ [cytosol] + H+ [cytosol] + Phosphate [cytosol]
   Genes: bin_43_metaspades__1_630

7. Iron transport from ferric-dicitrate via ABC system (periplasm)
   ATP [cytosol] + H2O [cytosol] + Fe(III)dicitrate [periplasm] => ADP [cytosol] + 2 Citrate [cytosol] + Fe3+ [cytosol] + H+ [cytosol] + Phosphate [cytosol]
   Genes: bin_43_metaspades__2_113 or bin_43_metaspades__2_114

8. Fe-enterobactin transport via ABC system (periplasm), EC 3.6.3.34
   ATP [cytosol] + H2O [cytosol] + Fe-enterobactin [periplasm] => ADP [cytosol] + Fe-enterobactin [cytosol] + H+ [cytosol] + Phosphate [cytosol]

9. Fe-enterobactin reduction (Fe(III)-unloading)
   FADH2 + 2 Fe-enterobactin => 2 Enterochelin + FAD + 2 Fe2+ + 2 H+  (cytosol)

10. Enterochelin transport (secretion periplasm)
   Enterochelin [periplasm] + H+ [periplasm] => H+ [cytosol] + Enterochelin [extracellular space]
   Genes: bin_43_metaspades__1_581

11. Ferroxidase, EC 1.16.3.1
   4 Fe2+ + 4 H+ + O2 => 4 Fe3+ + 2 H2O  (periplasm)
   Genes: bin_43_metaspades__1_16

12. Iron (III) transport via ABC system (periplasm to cytoplasm), EC 3.6.3.30
   ATP [cytosol] + H2O [cytosol] + Fe3+ [periplasm] => ADP [cytosol] + Fe3+ [cytosol] + H+ [cytosol] + Phosphate [cytosol]
   Genes: bin_43_metaspades__1_314 and bin_43_metaspades__1_315

13. Magnesium (+2) transport in via diffusion
   Magnesium [periplasm] => Magnesium [cytosol]
   Genes: bin_43_metaspades__1_77

14. Molybdate transport via ABC system (periplasm), EC 3.6.3.29
   ATP [cytosol] + H2O [cytosol] + Molybdate [periplasm] => ADP [cytosol] + H+ [cytosol] + Molybdate [cytosol] + Phosphate [cytosol]
   Genes: bin_43_metaspades__1_54 or bin_43_metaspades__1_55 or bin_43_metaspades__2_708 or (bin_43_metaspades__1_53 and bin_43_metaspades__1_55) or (bin_43_metaspades__2_708 and bin_43_metaspades__3_130) or (bin_43_metaspades__1_53 and bin_43_metaspades__1_54 and bin_43_metaspades__1_55) or (bin_43_metaspades__3_125 and bin_43_metaspades__3_126 and bin_43_metaspades__3_127 and bin_43_metaspades__3_130)

15. Sodium transport out via proton antiport (cytoplasm to periplasm)
   Sodium [cytosol] + H+ [periplasm] => H+ [cytosol] + Sodium [periplasm]
   Genes: bin_43_metaspades__1_392 or bin_43_metaspades__2_41

16. Ammonia reversible transport (periplasm)
   Ammonium [periplasm] <=> Ammonium [cytosol]
   Genes: bin_43_metaspades__2_218 (can also be spontaneous)

17. O2 transport via diffusion (periplasm)
   O2 [periplasm] <=> O2 [cytosol]
   Genes: none (spontaneous)

18. Phosphate transport via ABC system (uptake, periplasm), EC 3.6.3.27
   ATP [cytosol] + H2O [cytosol] + Phosphate [periplasm] => ADP [cytosol] + H+ [cytosol] + 2 Phosphate [cytosol]
   Genes: bin_43_metaspades__2_138 or bin_43_metaspades__2_141

19. Salmochelin S4 Fe III transport via ABC system periplasm
   ATP [cytosol] + H2O [cytosol] + Salmochelin-S4-Fe-III [periplasm] => ADP [cytosol] + H+ [cytosol] + Phosphate [cytosol] + Salmochelin-S4-Fe-III [cytosol]
   Genes: bin_43_metaspades__1_128

20. Salmochelin S4 Fe III reduction Fe III unloading
   FADH2 + 2 Salmochelin-S4-Fe-III => FAD + 2 Fe2+ + 2 H+ + 2 Salmochelin-S4  (cytosol)

21. Salmochelin S4 transport secretion periplasm
   H+ [periplasm] + Salmochelin-S4 [periplasm] => H+ [cytosol] + Salmochelin-S4 [extracellular space]

22. Sulfate transport via ABC system (periplasm), EC 3.6.3.25
   ATP [cytosol] + H2O [cytosol] + Sulfate [periplasm] => ADP [cytosol] + H+ [cytosol] + Phosphate [cytosol] + Sulfate [cytosol]
   Genes: bin_43_metaspades__1_55 or bin_43_metaspades__2_708 or (bin_43_metaspades__1_53 and bin_43_metaspades__1_55) or (bin_43_metaspades__2_708 and bin_43_metaspades__3_130) or (bin_43_metaspades__3_125 and bin_43_metaspades__3_126) or (bin_43_metaspades__1_53 and bin_43_metaspades__1_54 and bin_43_metaspades__1_55) or (bin_43_metaspades__3_125 and bin_43_metaspades__3_126 and bin_43_metaspades__3_127 and bin_43_metaspades__3_130)

23. Thiosulfate transport via ABC system (periplasm), EC 3.6.3.25
   ATP [cytosol] + H2O [cytosol] + Thiosulfate [periplasm] => ADP [cytosol] + H+ [cytosol] + Phosphate [cytosol] + Thiosulfate [cytosol]
   Genes: bin_43_metaspades__2_708 or (bin_43_metaspades__2_708 and bin_43_metaspades__3_130) or (bin_43_metaspades__3_125 and bin_43_metaspades__3_126) or (bin_43_metaspades__3_125 and bin_43_metaspades__3_126 and bin_43_metaspades__3_127 and bin_43_metaspades__3_130)

24. Cadmium (Cd+2) transport out via proton antiport (periplasm)
   Cadmium [cytosol] + H+ [periplasm] => H+ [cytosol] + Cadmium [periplasm]
   Genes: bin_43_metaspades__3_122

25. Cadmium (+2) transport in via permease (no H+)
   Cadmium [periplasm] => Cadmium [cytosol]

26. Cobalt (Co+2) transport out via proton antiport (periplasm)
   Co2+ [cytosol] + H+ [periplasm] => H+ [cytosol] + Co2+ [periplasm]
   Genes: bin_43_metaspades__3_122

27. Cobalt transport in via permease (no H+)
   Co2+ [periplasm] => Co2+ [cytosol]
   Genes: bin_43_metaspades__1_77

28. Potassium transport in via proton symport (periplasm)
   H+ [periplasm] + Potassium [periplasm] => H+ [cytosol] + Potassium [cytosol]
   Genes: bin_43_metaspades__2_573

29. Potassium transport out via proton antiport (periplasm)
   Potassium [cytosol] + H+ [periplasm] => H+ [cytosol] + Potassium [periplasm]
   Genes: bin_43_metaspades__2_1 or bin_43_metaspades__2_41 or bin_43_metaspades__2_705

30. Manganese (Mn+2) transport out via proton antiport (periplasm)
   Mn2+ [cytosol] + H+ [periplasm] => H+ [cytosol] + Mn2+ [periplasm]
   Genes: bin_43_metaspades__3_122

31. Manganese Mn2 transport via ABC system periplasm, EC 3.6.3.35
   ATP [cytosol] + H2O [cytosol] + Mn2+ [periplasm] => ADP [cytosol] + H+ [cytosol] + Mn2+ [cytosol] + Phosphate [cytosol]
   Genes: bin_43_metaspades__1_181 or (bin_43_metaspades__5_12 and bin_43_metaspades__5_14)

32. Nickle (Ni+2) transport out via proton antiport (periplasm)
   Nickel [cytosol] + H+ [periplasm] => H+ [cytosol] + Nickel [periplasm]
   Genes: bin_43_metaspades__3_122

33. Nickel (+2) transport in via permease (no H+)
   Nickel [periplasm] => Nickel [cytosol]
   Genes: bin_43_metaspades__1_77

34. Zinc (Zn+2) transport out via proton antiport (periplasm)
   Zinc [cytosol] + H+ [periplasm] => H+ [cytosol] + Zinc [periplasm]
   Genes: bin_43_metaspades__3_122

35. Zinc (Zn+2) transport via ABC system (periplasm), EC 3.6.3.5
   ATP [cytosol] + H2O [cytosol] + Zinc [periplasm] => ADP [cytosol] + H+ [cytosol] + Phosphate [cytosol] + Zinc [cytosol]
   Genes: bin_43_metaspades__1_181 or bin_43_metaspades__1_513 or bin_43_metaspades__2_714

Genes: bin_43_metaspades__3_111, bin_43_metaspades__3_122, bin_43_metaspades__1_709, bin_43_metaspades__1_77, bin_43_metaspades__1_16, bin_43_metaspades__2_5, bin_43_metaspades__1_630, bin_43_metaspades__1_314, bin_43_metaspades__1_315, bin_43_metaspades__2_113, bin_43_metaspades__2_114, bin_43_metaspades__1_581, bin_43_metaspades__2_573, bin_43_metaspades__2_1, bin_43_metaspades__2_41, bin_43_metaspades__2_705, bin_43_metaspades__1_181, bin_43_metaspades__5_12, bin_43_metaspades__5_14, bin_43_metaspades__1_54, bin_43_metaspades__1_55, bin_43_metaspades__2_708, bin_43_metaspades__1_53, bin_43_metaspades__3_130, bin_43_metaspades__3_125, bin_43_metaspades__3_126, bin_43_metaspades__3_127, bin_43_metaspades__1_392, bin_43_metaspades__2_218, bin_43_metaspades__2_138, bin_43_metaspades__2_141, bin_43_metaspades__1_128, bin_43_metaspades__1_513, bin_43_metaspades__2_714

Subsystem: Inorganic Ion Transport and Metabolism